HOP92 (SysBioChalmers/EnzymeConstrained_humanModels): Isolated
Organism: Homo sapiens
15 reactions and 375 genes.

- cocaine + H2O => benzoate + ecgonine-methyl ester + H+ in the cytosol. Carboxylesterase (EC 3.1.1.1, 3.1.1.84, 3.1.1.56), encoded by CES3 or CES2.
- cocaine + H2O => benzoate + ecgonine-methyl ester + H+ in the endoplasmic reticulum. HMR_8645 (EC 3.1.1.84), encoded by CES2.
- hippurate + SAM => H+ + O-methylhippurate + SAH in the cytosol. HMR_9474 (EC 2.1.1.6), encoded by COMT or LRRC51. PMID 4436409.
- GTP + L-hydroxylysine <=> GDP + 5-Phosphonooxy-L-lysine in the cytosol. GTP:5-Hydroxy-L-Lysine O-Phosphotransferase (EC 2.7.1.81), encoded by HYKK.
- H2O + 5-Phosphonooxy-L-lysine => 2-aminoadipate 6-semialdehyde + H+ + NH3 + Pi in the cytosol. 5-Phosphonooxy-L-Lysine Phospho-Lyase (EC 4.2.3.134), encoded by PHYKPL.
- gamma-glutamyl-beta-cyanoalanine + H2O => glutamate + H+ + L-3-cyanoalanine in the extracellular. HMR_9571 (EC 2.3.2.2), encoded by GGT1 or GGT7. PMID 1968061.
- glutamate + 2 H+ + L-3-cyanoalanine => CO2 + gamma-glutamyl-3-aminopropiononitrile + H2O in the extracellular. HMR_9572 (EC 2.3.2.2), encoded by GGT1 or GGT7. PMID 1968061.
- 2 [phosphorylase B] + 4 ATP => [phosphorylase A] + 4 ADP in the cytosol. HMR_9488 (EC 2.7.11.19), encoded by PHKA2 or CALM2 or PHKG2 or CALM3 or CALM1.
- [phosphorylase A] + 4 H2O => 2 [phosphorylase B] + 4 H+ + 4 Pi in the cytosol. HMR_9489 (EC 3.1.3.17), no gene assigned.
- m00190c + ATP => [myosin light chain]-phosphate + ADP in the cytosol. HMR_9493 (EC 2.7.11.18), encoded by MYLK or OBSL1.
- [myosin light chain]-phosphate + H2O => m00190c + H+ + Pi in the cytosol. HMR_9494 (EC 3.1.3.53), no gene assigned.
- [pyruvate dehydrogenase (acetyl transferring)]-phosphate + H2O => [pyruvate dehydrogenase (acetyl transferring)] + Pi in the cytosol. HMR_9516 (EC 3.1.3.43), encoded by PDP1 or PDP2.
- [pyruvate dehydrogenase (acetyl transferring)] + ATP => [pyruvate dehydrogenase (acetyl transferring)]-phosphate + ADP + H+ in the cytosol. HMR_9517 (EC 2.7.11.2), encoded by PDK4 or PDK2 or PDK3 or PDK1.
- [protein] + ATP => ADP + phosphoprotein in the cytosol. HMR_9577 (EC 2.7.11.1, 2.7.11.8, 2.7.11.9, 2.7.11.10, 2.7.11.11, 2.7.11.12, 2.7.11.13, 2.7.11.17, 2.7.11.21, 2.7.11.22, 2.7.11.24, 2.7.11.25, 2.7.11.30, 2.7.12.1, 2.7.12.2), encoded by (TGFBR1 and TGFBR2) or (IKBKB and CHUK) or (CSNK2A2 and CSNK2A1) or (CDK8 and CDK19) or (RAF1 and BRAF) or CAMKK1 or MAP3K14 or MAP3K9 or MARK4 or CDKL5 or CAMK1G or CDK11A or DYRK4 or MAP4K3 or MAP4K5 or CLK1 or PRKCH or VRK2 or MAP2K3 or DAPK2 or TRIO or MAPK9 or EIF2AK2 or CDK14 or RIOK2 or CDK17 or WNK1 or HIPK2 or PKN2 or MAP2K4 or SLK or CDK13 or ROCK1 or MAST4 or MAPK6 or CSNK2A2 or MAP4K4 or RPS6KA2 or PRKACA or RPS6KA6 or SPEG or MARK2 or STK10 or MAP3K13 or NUAK1 or MARK3 or MAP2K7 or PAK3 or ARAF or MKNK1 or MOK or STK17B or ULK2 or MAP3K4 or MAST2 or EIF2AK1 or NLK or AURKA or MAPKAPK5 or IRAK3 or MAP3K20 or MAP3K1 or SRPK1 or CDC7 or MAST3 or MKNK2 or MAPK1 or CDKL1 or VRK1 or RPS6KA5 or STK4 or CSNK2A1 or RIOK3 or PIM2 or CDK16 or STK24 or MAPK3 or SGK3 or RIPK2 or STK3 or DMPK or VRK3 or DYRK1B or AKT2 or PRKD2 or MAST1 or CDK6 or PRKAG2 or LIMK1 or TESK1 or MAPK8 or BMPR1A or MAP3K8 or RPS6KB1 or PRKAR1A or HIPK3 or CAMKK2 or MAPK14 or STK38 or CILK1 or PRP4K or TTK or CERT1 or CLK4 or CSNK1A1 or PRKAR2A or NEK11 or MAPKAPK3 or ACVR2B or NEK4 or ACVR1 or STK16 or PASK or STK25 or PRKD3 or AAK1 or AKT3 or CDK18 or NEK2 or RPS6KA1 or STK11 or SGK1 or NEK6 or NEK9 or MASTL or CIT or PKN1 or CDK2 or RIOK1 or GTF2F1 or STK35 or WNK4 or MAP2K2 or DYRK2 or PKMYT1 or EIF2AK4 or PRKCSH or STK33 or PAK4 or MAP3K10 or LATS1 or PRKAB2 or PRKAA1 or DSTYK or DCLK1 or CSNK1G2 or CDK7 or IRAK2 or CAMK1 or ROCK2 or STK26 or TAOK3 or SRPK2 or MAP3K7 or CDK4 or ACVR1B or NEK3 or RPS6KC1 or CDK9 or PIM1 or RIPK1 or NEK1 or MAP2K5 or ENSG00000137843 or CDK15 or BMP2K or CDKL2 or MAP3K12 or TSSK4 or ULK3 or PDPK1 or MINK1 or CSNK1D or AKT1 or PLK4 or MAP3K6 or PRKACB or DYRK3 or MAP3K21 or CDC42BPA or CAMK2D or PLK2 or TLK2 or CASK or TAF1 or CAMK2G or PAK1 or ATM or CHEK1 or TAOK2 or LATS2 or CSNK1G3 or NEK7 or UHMK1 or CAMK4 or PRKCA or LRRK1 or TNIK or CDK20 or MAPK13 or BUB1B or SMG1 or DYRK1A or PINK1 or PSKH1 or KALRN or PKN3 or BRSK1 or TAOK1 or SIK3 or NEK8 or RPS6KA4 or MAPKAPK2 or HIPK1 or STK36 or NUAK2 or PRKCI or SNRK or PRKCD or STK17A or CDK5 or FASTK or MELK or STK32C or ILK or WEE1 or MAPK7 or PLK1 or CDK12 or DAPK3 or ULK4 or MAP4K2 or PBK or MLKL or MAP2K1 or CSNK1G1 or STK32A or BUB1 or MAP3K2 or SIK2 or CDK1 or DCLK2 or PRKCE or CDC42BPG or EIF2AK3 or TP53RK or OXSR1 or MAP3K11 or PLK3 or ATR or RPS6KB2 or CLK2 or ULK1 or RPS6KA3 or TSSK6 or ERN1 or GAK or AURKB or CLK3 or PAK2 or LIMK2 or CAMK1D or RIPK4 or TBK1 or CHEK2 or PRKX or IRAK1 or CDK10 or MAPK11 or BCR or MAPK12 or PRKAR1B or STK31 or PIK3R4 or MAP3K5 or IRAK4 or PIM3 or TLK1 or STK39 or CDC42BPB or MAP3K3 or BMPR2 or WHR1 or CSNK2B or STK38L or CSNK1E or CDK11B or CDK3 or PRKDC or IKBKE.
- H2O + phosphoprotein => [protein] + H+ + Pi in the cytosol. HMR_9578 (EC 3.1.3.16), encoded by (PPP3CA and PPP3R1) or (PPP2R1A and PPP2CA) or (PPP2CB and PPP2R1A and PPP2R2A) or PPP5C or PHLPP2 or CTDP1 or PPP2R3A or DUSP12 or PHLPP1 or SSH1 or PPM1F or CDKN3 or PPM1A or PPP3CB or DUSP3 or PTPMT1 or DUSP16 or DUSP22 or PPM1G or PPP6C or PPP1R3C or DUSP1 or DUSP4 or PPP3CC or RPAP2 or STYXL1 or ILKAP or PPP2R1B or PPM1B or DUSP5 or DUSP6 or SSH2 or DUSP10 or DUSP11 or CTDSP1 or CTDSPL or PPP4C or PPP2R2B or DUSP2 or DUSP23 or SSU72 or PPM1K or DUSP7 or PPM1M or UBLCP1 or DUSP18 or ENSG00000167393 or PPM1D or PPP1CA or SSH3 or CTDSP2 or PPP1R2 or DUSP8 or PPP1CC or DUSP28 or PPP1CB or PGAM5 or DUSP14.